Lysine biosynthesis in Candidatus Liberibacter asiaticus str. gxpsy
Subsystem of Path2Models BMID000000142567, a genome-scale metabolic model of Candidatus Liberibacter asiaticus str. gxpsy. It holds 15 reactions and 13 genes.
The model assigns no subsystems; reactions are grouped by the KEGG pathway of their KEGG reaction, so a group may be only a fragment of its pathway. Arrows are two-way because the pipeline did not curate directions.

reaction | equation | compartment | EC | gene rule | PMID
ATP:L-aspartate 4-phosphotransferase | ATP + L-aspartate(1-) ⇌ 4-phosphonato-L-aspartic acid(2-) + ADP | intracellular | 2.7.2.4 | WSI_03700 | -
L-Aspartate-4-semialdehyde:NADP+ oxidoreductase (phosphorylating) | H(+) + 4-phosphonato-L-aspartic acid(2-) + NADPH ⇌ L-aspartate 4-semialdehyde + NADP(+) + phosphate | intracellular | 1.2.1.11 | WSI_00875 | -
L-Homoserine:NAD+ oxidoreductase | H(+) + NADH(2-) + L-aspartate 4-semialdehyde ⇌ L-homoserine zwitterion + NAD(+) | intracellular | 1.1.1.3 | WSI_03830 | -
L-homoserine:NADP+ oxidoreductase | H(+) + L-aspartate 4-semialdehyde + NADPH ⇌ L-homoserine zwitterion + NADP(+) | intracellular | 1.1.1.3 | WSI_03830 | -
2,3,4,5-Tetrahydrodipicolinate:NADP+ oxidoreductase | H(+) + NADPH + (S)-2,3-dihydrodipicolinate ⇌ (S)-2,3,4,5-tetrahydrodipicolinate(2-) + NADP(+) | intracellular | 1.3.1.26 | WSI_00735 | -
2,3,4,5-Tetrahydrodipicolinate:NAD+ oxidoreductase | H(+) + NADH(2-) + (S)-2,3-dihydrodipicolinate ⇌ (S)-2,3,4,5-tetrahydrodipicolinate(2-) + NAD(+) | intracellular | 1.3.1.26 | WSI_00735 | -
Succinyl-CoA:2,3,4,5-tetrahydropyridine-2,6-dicarboxylate N-succinyltransferase | H2O + (S)-2,3,4,5-tetrahydrodipicolinate(2-) + succinyl-CoA(5-) ⇌ CoA + L-2-succinylamino-6-oxoheptanedioate(3-) | intracellular | 2.3.1.117 | WSI_02060 | -
N-Succinyl-L-2,6-diaminoheptanedioate:2-oxoglutarate amino-transferase | L-2-succinylamino-6-oxoheptanedioate(3-) + L-glutamate ⇌ N-(3-carboxylatopropionyl)-LL-2,6-diaminopimelate(2-) + 2-oxoglutarate | intracellular | 2.6.1.17 | WSI_01495 | -
N-Succinyl-LL-2,6-diaminoheptanedioate amidohydrolase | succinate(2-) + (2S,6S)-2,6-diaminopimelic acid dizwitterion ⇌ N-(3-carboxylatopropionyl)-LL-2,6-diaminopimelate(2-) + H2O | intracellular | 3.5.1.18 | WSI_02050 | -
L-aspartate-4-semialdehyde hydro-lyase [adding pyruvate and cyclizing; (2S,4S)-4-hydroxy-2,3,4,5-tetrahydrodipicolinate-forming] | pyruvate + L-aspartate 4-semialdehyde ⇌ H(+) + H2O + (4S)-4-hydroxy-2,3,4,5-tetrahydro-(2S)-dipicolinate | intracellular | 4.3.3.-, 4.3.3.7 | WSI_00720 | -
UDP-N-acetylmuramoyl-L-alanyl-D-glutamyl-meso-2,6-diaminoheptanedioate:D-alanyl-D-alanine ligase(ADP-forming) | H(+) + UDP-N-acetylmuramoyl-L-alanyl-D-glutamyl-6-carboxy-L-lysyl-D-alanyl-D-alanine + ADP + phosphate ⇌ UDP-N-acetylmuramoyl-L-alanyl-D-gamma-glutamyl-meso-2,6-diaminoheptanedioate(4-) + ATP + D-alanyl-D-alanine | intracellular | 6.3.2.10, 6.3.2.15 | WSI_04845 | -
UDP-N-acetylmuramoyl-L-alanyl-D-glutamate:(L)-meso-2,6-diaminoheptanedioate gamma-ligase (ADP-forming) | H(+) + UDP-N-acetylmuramoyl-L-alanyl-D-gamma-glutamyl-meso-2,6-diaminoheptanedioate(4-) + ADP + phosphate ⇌ ATP + meso-2,6-diaminopimelic acid dizwitterion + UDP-N-acetylmuramoyl-L-alanyl-D-glutamate(4-) | intracellular | 6.3.2.13 | WSI_04850 | -
LL-2,6-Diaminoheptanedioate 2-epimerase | (2S,6S)-2,6-diaminopimelic acid dizwitterion ⇌ meso-2,6-diaminopimelic acid dizwitterion | intracellular | 5.1.1.7 | WSI_02420 | -
meso-2,6-diaminoheptanedioate carboxy-lyase (L-lysine-forming) | H(+) + meso-2,6-diaminopimelic acid dizwitterion ⇌ CO(2) + L-lysinium(1+) | intracellular | 4.1.1.20 | WSI_01190 | -
2-Hydroxybutane-1,2,4-tricarboxylate hydro-lyase | H2O + but-1-ene-1,2,4-tricarboxylate ⇌ (2R)-homocitrate | intracellular | 4.2.1.114, 4.2.1.36, 4.2.1.79 | WSI_01590 | -

Genes: WSI_03700, WSI_00875, WSI_03830, WSI_04845, WSI_00720, WSI_00735, WSI_02060, WSI_01495, WSI_02050, WSI_02420, WSI_01190, WSI_04850, WSI_01590